One subsystem of iCN718 strain model 470.775, a genome-scale metabolic model of Acinetobacter baumannii strain 470.775: 9 reactions and 8 genes.

1. Thiaminase, EC 3.5.99.2
   H2O + Thiamin <-> 4-Amino-5-hydroxymethyl-2-methylpyrimidine + 4-Methyl-5-(2-hydroxyethyl)-thiazole + H+  (cytosol)
   Genes: ABAYE0200

2. Hydroxymethylpyrimidine kinase (ATP), EC 2.7.1.49
   4-Amino-5-hydroxymethyl-2-methylpyrimidine + ATP C10H12N5O13P3 -> 4-Amino-2-methyl-5-phosphomethylpyrimidine + ADP C10H12N5O10P2 + H+  (cytosol)
   Genes: ABAYE2989

3. Phosphomethylpyrimidine kinase, EC 2.7.4.7
   4-Amino-2-methyl-5-phosphomethylpyrimidine + ATP C10H12N5O13P3 -> 2-Methyl-4-amino-5-hydroxymethylpyrimidine diphosphate + ADP C10H12N5O10P2  (cytosol)
   Genes: ABAYE2989

4. Thiamine-phosphate diphosphorylase, EC 2.5.1.3
   2-Methyl-4-amino-5-hydroxymethylpyrimidine diphosphate + 4-Methyl-5-(2-phosphoethyl)-thiazole + H+ -> Diphosphate + Thiamin monophosphate  (cytosol)
   Genes: ABAYE1010

5. Thiamine-phosphate kinase, EC 2.7.4.16
   ATP C10H12N5O13P3 + Thiamin monophosphate -> ADP C10H12N5O10P2 + Thiamine diphosphate  (cytosol)
   Genes: ABAYE0093

6. Thiamin pyrophosphatase, EC 3.6.1, 3.6.1.-, 3.6.1.15
   H2O + Thiamine diphosphate <-> H+ + Phosphate + Thiamin monophosphate  (cytosol)
   Genes: ABAYE3296

7. Hydroxyethylthiazole kinase, EC 2.7.1.50
   4-Methyl-5-(2-hydroxyethyl)-thiazole + ATP C10H12N5O13P3 <-> 4-Methyl-5-(2-phosphoethyl)-thiazole + ADP C10H12N5O10P2 + H+  (cytosol)
   Genes: ABAYE1466

8. TBT
   5-amino-1-(5-phospho-D-ribosyl)imidazole -> 4-Amino-5-hydroxymethyl-2-methylpyrimidine  (cytosol)
   Genes: ABAYE3518

9. DAAO
   Glycine <-> Iminoglycine  (cytosol)
   Genes: ABAYE2910

Subsystem: Thiamine metabolism